AAA027L06_SEED_model (joshamilton/Hamilton_acI_2017): Terpenoid backbone biosynthesis
Organism: an organism or community that the file does not name
10 reactions and 6 genes.
The model file names no subsystems; reactions are grouped by the subsystem or pathway that their identifiers have in BiGG, VMH, KEGG or MetaCyc, so a group may be only a fragment of its pathway.

1. ATP: 4-(Cytidine 5'-diphospho)-2-C-methyl-D-erythritol (rxn03908_c0), EC 2.7.1.148
   4--cytidine5-diphospho-2-C-methyl-D-erythritol + ATP ⇌ 2-phospho-4--cytidine5-diphospho-2-C-methyl-D-erythritol + ADP  (cytosol_0)
   Genes: AAA027L06_CDS_2267

2. 2-Phospho-4-(cytidine 5'-diphospho)-2-C-methyl-D-erythritol (rxn03910_c0), EC 4.6.1.12
   2-phospho-4--cytidine5-diphospho-2-C-methyl-D-erythritol ⇌ 2-C-methyl-D-erythritol2-4-cyclodiphosphate + CMP  (cytosol_0)
   Genes: AAA027L06_CDS_2205

3. isopentenyl-diphosphate:NAD(P)+ oxidoreductase (rxn04113_c0), EC 1.17.1.2
   H+ + 1-Hydroxy-2-methyl-2-butenyl 4-diphosphate + NADPH → Isopentenyldiphosphate + NADP + H2O  (cytosol_0)
   Genes: AAA027L06_CDS_2318

4. trans,trans-Farnesyl-diphosphate:isopentenyl-diphosphate (rxn01486_c0), EC 2.5.1.29
   Isopentenyldiphosphate + Farnesyldiphosphate → Geranylgeranyl diphosphate + PPi  (cytosol_0)
   Genes: AAA027L06_CDS_1958 or AAA027L06_CDS_1810

5. Geranyl-diphosphate:isopentenyl-diphosphate geranyltrans-transferase (rxn01466_c0), EC 2.5.1.1
   Isopentenyldiphosphate + Geranyldiphosphate → PPi + Farnesyldiphosphate  (cytosol_0)
   Genes: AAA027L06_CDS_1958 or unknown genes and AAA027L06_CDS_1810 and unknown gene)

6. Dimethylallyl-diphosphate:isopentenyl-diphosphate (rxn01213_c0), EC 2.5.1.1
   Isopentenyldiphosphate + DMAPP → PPi + Geranyldiphosphate  (cytosol_0)
   Genes: unknown genes and AAA027L06_CDS_1810 and unknown gene

7. dimethyallyl diphosphate:NADP+ oxidoreductase (rxn04996_c0), EC 1.17.1.2
   H+ + 1-Hydroxy-2-methyl-2-butenyl 4-diphosphate + NADPH → NADP + H2O + DMAPP  (cytosol_0)
   Genes: AAA027L06_CDS_2318

8. 1-Deoxy-D-xylulose-5-phosphate isomeroreductase (rxn03958_c0), EC 1.1.1.267
   NADP + 2-C-methyl-D-erythritol4-phosphate ⇌ H+ + 1-deoxy-D-xylulose5-phosphate + NADPH  (cytosol_0)
   Genes: AAA027L06_CDS_1565

9. 1-hydroxy-2-methyl-2-(E)-butenyl 4-diphosphate reductase (ipdp) (rxn08756_c0), EC 1.17.1.2
   H+ + NADH + 1-Hydroxy-2-methyl-2-butenyl 4-diphosphate → Isopentenyldiphosphate + H2O + NAD  (cytosol_0)
   Genes: AAA027L06_CDS_2318

10. 1-hydroxy-2-methyl-2-(E)-butenyl 4-diphosphate reductase (dmpp) (rxn08352_c0), EC 1.17.1.2
   H+ + NADH + 1-Hydroxy-2-methyl-2-butenyl 4-diphosphate → H2O + NAD + DMAPP  (cytosol_0)
   Genes: AAA027L06_CDS_2318

Genes: AAA027L06_CDS_2205, AAA027L06_CDS_1958, AAA027L06_CDS_1810, AAA027L06_CDS_2267, AAA027L06_CDS_2318, AAA027L06_CDS_1565